1440772.3 (emmamglass/PATHGENN): Chloroalkane and chloroalkene degradation
Organism: Streptococcus pyogenes STAB901
7 reactions and 5 genes.
The model file names no subsystems; reactions are grouped by the subsystem or pathway that their identifiers have in BiGG, VMH, KEGG or MetaCyc, so a group may be only a fragment of its pathway.
Gene identifiers with a prefix, such as sult:FA592_00015, appear to be sequence matches in KEGG and can belong to other species.

1. rxn03790 (rxn03790_c), EC 1.97.1.8
   PCE + H+ <-> TCE + Cl-  (cytosol)
   Genes: sult:FA592_00015

2. rxn03792 (rxn03792_c), EC 1.97.1.8
   TCE + H+ <-> cis-1,2-Dichloroethene + Cl-  (cytosol)
   Genes: sult:FA592_00015

3. rxn03791 (rxn03791_c), EC 1.97.1.8
   H+ + TCE <-> trans-1,2-Dichloroethene + Cl-  (cytosol)
   Genes: sult:FA592_00015

4. cis-1,3-Dichloropropene chlorohydrolase (rxn03669_c), EC 3.8.1.5
   cis-1,3-Dichloropropene + H2O <-> H+ + Cl- + cis-3-Chloro-2-propene-1-ol  (cytosol)
   Genes: dia:Dtpsy_1592

5. 1,2-Dichloroethane halidohydrolase (rxn03596_c), EC 3.8.1.5
   Dutch liquid + H2O <-> 2-Chloroethanol + H+ + Cl-  (cytosol)
   Genes: dia:Dtpsy_1592

6. trans-1,3-Dichloropropene chlorohydrolase (rxn03668_c), EC 3.8.1.5
   trans-1,3-Dichloropropene + H2O <-> trans-3-Chloro-2-propene-1-ol + H+ + Cl-  (cytosol)
   Genes: dia:Dtpsy_1592

7. cis-3-Chloro-2-propene-1-ol:NAD+ oxidoreductase (rxn14089_c), EC 1.1.1.1
   cis-3-Chloro-2-propene-1-ol + NAD <-> cis-3-Chloroallyl aldehyde + NADH + H+  (cytosol)
   Genes: std:SPPN_10495 or spyo:STAB901_00380 or spyo:STAB901_00385

Genes: sult:FA592_00015, std:SPPN_10495, spyo:STAB901_00380, spyo:STAB901_00385, dia:Dtpsy_1592